Cardiolipin Biosynthesis CL(10:0/a-17:0/18:2(9Z,11Z)/a-21:0) (SMP0179919)

Organism: Homo sapiens
Category: Metabolite Pathway / Metabolic

Description
Cardiolipin (CL) is an important component of the inner mitochondrial membrane where it constitutes about 20% of the total lipid composition. It is essential for the optimal function of numerous enzymes that are involved in mitochondrial energy metabolism (Wikipedia). Cardiolipin biosynthesis occurs mainly in the mitochondria, but there also exists an alternative synthesis route for CDP-diacylglycerol that takes place in the endoplasmic reticulum. This second route may supplement this pathway. All membrane-localized enzymes are coloured dark green in the image. First, dihydroxyacetone phosphate (or glycerone phosphate) from glycolysis is used by the cytosolic enzyme glycerol-3-phosphate dehydrogenase [NAD(+)] to synthesize sn-glycerol 3-phosphate. Second, the mitochondrial outer membrane enzyme glycerol-3-phosphate acyltransferase esterifies an acyl-group to the sn-1 position of sn-glycerol 3-phosphate to form 1-acyl-sn-glycerol 3-phosphate (lysophosphatidic acid or LPA). Third, the enzyme 1-acyl-sn-glycerol-3-phosphate acyltransferase converts LPA into phosphatidic acid (PA or 1,2-diacyl-sn-glycerol 3-phosphate) by esterifying an acyl-group to the sn-2 position of the glycerol backbone. PA is then transferred to the inner mitochondrial membrane to continue cardiolipin synthesis. Fourth, magnesium-dependent phosphatidate cytidylyltransferase catalyzes the conversion of PA into CDP-diacylglycerol. Fifth, CDP-diacylglycerol--glycerol-3-phosphate 3-phosphatidyltransferase synthesizes phosphatidylglycerophosphate (PGP). Sixth, phosphatidylglycerophosphatase and protein-tyrosine phosphatase dephosphorylates PGP to form phosphatidylglycerol (PG). Last, cardiolipin synthase catalyzes the synthesis of cardiolipin by transferring a phosphatidyl group from a second CDP-diacylglycerol to PG. It requires a divalent metal cation cofactor.

Reactions among these elements
1. Dihydroxyacetone phosphate + NADH => Glycerol 3-phosphate + NAD; enzyme: Glycerol-3-phosphate dehydrogenase [NAD(+)], cytoplasmic (GPD1)
2. Decanoyl-CoA + Glycerol 3-phosphate => Coenzyme A + LysoPA(10:0/0:0); enzyme: Glycerol-3-phosphate acyltransferase (GPAM), glycerol-3-phosphate acyltransferase
3. LysoPA(10:0/0:0) + Anteisoheptadecanoyl-CoA => Coenzyme A + PA(10:0/a-17:0); enzyme: 1-Acyl-sn-glycerol-3-phosphate acyltransferase epsilon

Proteins
Glycerol-3-phosphate dehydrogenase [NAD(+)], cytoplasmic (GPD1, P21695); 1-Acyl-sn-glycerol-3-phosphate acyltransferase epsilon (AGPAT5, Q9NUQ2); Phosphatidate cytidylyltransferase 2 (CDS2, O95674); CDP-diacylglycerol--glycerol-3-phosphate 3-phosphatidyltransferase, mitochondrial (PGS1, Q32NB8); Phosphatidylglycerophosphatase and protein-tyrosine phosphatase 1 (PTPMT1, Q8WUK0); Cardiolipin synthase (CRLS1, Q9UJA2); Glycerol-3-phosphate acyltransferase

Genes in the diagram
GPAM

Metabolites
Anteisoheptadecanoyl-CoA; CDP-DG(18:2(9Z,11Z)/a-21:0); Coenzyme A; Cytidine monophosphate; Cytidine triphosphate; Decanoyl-CoA; Dihydroxyacetone phosphate; Glycerol 3-phosphate; Hydrogen Ion; LysoPA(10:0/0:0); NAD; NADH; PA(10:0/a-17:0); PG(16:0/16:0); Phosphate; Pyrophosphate; Water

References
PMID 16678169, PMID 21173190, PMID 22409430, PMID 18238778, PMID 24549054, PMID 7772607, PMID 14702039, PMID 17974005